Nitrotoluene degradation - Mycobacteroides abscessus ATCC 19977
KEGG pathway mab00633
Organism: Mycobacteroides abscessus ATCC 19977 (Prokaryotes > Bacteria > Actinomycetota > Mycobacteroides)
The steps and any description are KEGG's general ones. This genome's genes are matched to them by orthology.
Class: Metabolism > Xenobiotics biodegradation and metabolism

Reactions:
* Trinitrotoluene => 4-Hydroxylamino-2,6-dinitrotoluene. Trinitrotoluene + 2 NADPH + 2 H+ <=> 4-Hydroxylamino-2,6-dinitrotoluene + 2 NADP+ + H2O (R08014, EC 1.-.-.-). Catalysed by N-ethylmaleimide reductase: MAB_0830.
* Trinitrotoluene => 4-Hydroxylamino-2,6-dinitrotoluene. Trinitrotoluene + 2 NADH + 2 H+ <=> 4-Hydroxylamino-2,6-dinitrotoluene + 2 NAD+ + H2O (R08017, EC 1.-.-.-). Catalysed by N-ethylmaleimide reductase: MAB_0830.
* Trinitrotoluene => 2-Hydroxylamino-4,6-dinitrotoluene. Trinitrotoluene + 2 NADH + 2 H+ <=> 2-Hydroxylamino-4,6-dinitrotoluene + 2 NAD+ + H2O (R08042, EC 1.-.-.-). Catalysed by N-ethylmaleimide reductase: MAB_0830.
